LPlantarum (Anna-cell/mimeco): linustatin bioactivation
Organism: an organism or community that the file does not name
15 reactions and 1 gene.

1. cellobiose glucohydrolase, EC 3.2.1.21
   H2O + CELB → 2 beta-D-Glucose  (cytosol)
   Genes: WP_003641574.1

2. cellobiose glucohydrolase, EC 3.2.1.21
   H2O + CELB → 2 D-Glucose  (cytosol)
   Genes: WP_003641574.1

3. beta-glucosidase (methyl-alpha-D-glucoside), EC 3.2.1.21
   H2O + alpha-Methyl-D-glucoside ⇌ D-Glucose + Methanol  (cytosol)
   Genes: WP_003641574.1

4. beta-glucosidase, EC 3.2.1.21
   H2O + beta-Methylglucoside ⇌ D-Glucose + Methanol  (cytosol)
   Genes: WP_003641574.1

5. beta-D-Glucosyl-2-coumarinate glucohydrolase, EC 3.2.1.21
   H2O + beta-D-Glucosyl-2-coumarinate → D-Glucose + 2-Coumarinate  (cytosol)
   Genes: WP_003641574.1

6. D-Glucoside glucohydrolase, EC 3.2.1.21
   H2O + D-Glucoside → D-Glucose + ROH  (cytosol)
   Genes: WP_003641574.1

7. Cyanoglycoside glucohydrolase, EC 3.2.1.21
   H2O + Cyanoglycoside → D-Glucose + Cyanohydrin  (cytosol)
   Genes: WP_003641574.1

8. cellobiose glucohydrolase, EC 3.2.1.21
   H2O + beta-Cellobiose → 2 beta-D-Glucose  (cytosol)
   Genes: WP_003641574.1

9. cellobiose glucohydrolase, EC 3.2.1.21
   H2O + alpha-Cellobiose → 2 ALPHA-D-GLUCOSE  (cytosol)
   Genes: WP_003641574.1

10. Cyanoglycoside glucohydrolase, EC 3.2.1.21
   H2O + Cyanoglycoside → beta-D-Glucose + Cyanohydrin  (cytosol)
   Genes: WP_003641574.1

11. Cyanoglycoside glucohydrolase, EC 3.2.1.21
   H2O + Cyanoglycoside → Cyanohydrin + ALPHA-D-GLUCOSE  (cytosol)
   Genes: WP_003641574.1

12. beta-D-Glucosyl-2-coumarinate glucohydrolase, EC 3.2.1.21
   H2O + beta-D-Glucosyl-2-coumarinate → beta-D-Glucose + 2-Coumarinate  (cytosol)
   Genes: WP_003641574.1

13. beta-D-Glucosyl-2-coumarinate glucohydrolase, EC 3.2.1.21
   H2O + beta-D-Glucosyl-2-coumarinate → 2-Coumarinate + ALPHA-D-GLUCOSE  (cytosol)
   Genes: WP_003641574.1

14. 1,4-beta-D-Glucan glucohydrolase, EC 3.2.1.21
   H2O + Cellulose → beta-D-Glucose  (cytosol)
   Genes: WP_003641574.1

15. Extracellular cellulose degradation, EC 3.2.1.21
   499 H2O + Cellulose-e0 → 500 D-Glucose  (extracellular space)
   Genes: WP_003641574.1